One subsystem of AGORA2 Staphylococcus epidermidis NIHLM053, a genome-scale metabolic model of Staphylococcus epidermidis NIHLM053, version 2.01: 18 reactions and 4 genes.

1. Hydrolysis of L-alanyl-L-aspartate, EC 3.4.11.23
   L-alanyl-L-aspartate + H2O <-> L-alanine + L-aspartate  (cytosol)
   Genes: (HMPREF9988_RS08860 or WP_002447444.1) or HMPREF9988_RS01490 or HMPREF9988_RS04450

2. Hydrolysis of L-alanyl-L-glutamine, EC 3.4.11.23
   L-alanyl-L-glutamine + H2O <-> L-alanine + L-glutamine  (cytosol)
   Genes: (HMPREF9988_RS08860 or WP_002447444.1) or HMPREF9988_RS01490 or HMPREF9988_RS04450

3. Hydrolysis of L-alanyl-L-glutamate, EC 3.4.11.23
   L-alanyl-L-glutamate + H2O <-> L-alanine + L-glutamate  (cytosol)
   Genes: (HMPREF9988_RS08860 or WP_002447444.1) or HMPREF9988_RS01490 or HMPREF9988_RS04450

4. Hydrolysis of L-alanylglycine, EC 3.4.11.23
   L-alanylglycine + H2O <-> L-alanine + Glycine  (cytosol)
   Genes: (HMPREF9988_RS08860 or WP_002447444.1) or HMPREF9988_RS01490 or HMPREF9988_RS04450

5. Hydrolysis of L-alanyl-L-histidine, EC 3.4.11.23
   L-alanyl-L-histidine + H2O <-> L-alanine + L-histidine  (cytosol)
   Genes: (WP_002447444.1 or HMPREF9988_RS08860) or HMPREF9988_RS01490 or HMPREF9988_RS04450

6. Hydrolysis of L-alanyl-L-leucine, EC 3.4.11.23
   L-alanyl-L-leucine + H2O <-> L-alanine + L-leucine  (cytosol)
   Genes: (HMPREF9988_RS08860 or WP_002447444.1) or HMPREF9988_RS01490 or HMPREF9988_RS04450

7. Hydrolysis of L-alanyl-L-threonine, EC 3.4.11.23
   L-alanyl-L-threonine + H2O <-> L-alanine + L-threonine  (cytosol)
   Genes: (WP_002447444.1 or HMPREF9988_RS08860) or HMPREF9988_RS01490 or HMPREF9988_RS04450

8. Hydrolysis of L-methionyl-L-alanine, EC 3.4.11.23
   H2O + L-methionyl-L-alanine <-> L-alanine + L-methionine  (cytosol)
   Genes: (HMPREF9988_RS08860 or WP_002447444.1) or HMPREF9988_RS01490 or HMPREF9988_RS04450

9. Hydrolysis of Glycyl-L-methionine, EC 3.4.11.23
   Glycyl-L-methionine + H2O <-> Glycine + L-methionine  (cytosol)
   Genes: (WP_002447444.1 or HMPREF9988_RS08860) or HMPREF9988_RS01490 or HMPREF9988_RS04450

10. Hydrolysis of Glycyl-L-asparagine, EC 3.4.11.23
   Glycyl-L-asparagine + H2O <-> L-asparagine + Glycine  (cytosol)
   Genes: (WP_002447444.1 or HMPREF9988_RS08860) or HMPREF9988_RS01490 or HMPREF9988_RS04450

11. Hydrolysis of Glycyl-L-aspartate, EC 3.4.11.23
   Glycyl-L-aspartate + H2O <-> L-aspartate + Glycine  (cytosol)
   Genes: (HMPREF9988_RS08860 or WP_002447444.1) or HMPREF9988_RS01490 or HMPREF9988_RS04450

12. Hydrolysis of Glycyl-L-glutamine, EC 3.4.11.23
   Glycyl-L-glutamine + H2O <-> L-glutamine + Glycine  (cytosol)
   Genes: (WP_002447444.1 or HMPREF9988_RS08860) or HMPREF9988_RS01490 or HMPREF9988_RS04450

13. Hydrolysis of Glycyl-L-glutamate, EC 3.4.11.23
   Glycyl-L-glutamate + H2O <-> L-glutamate + Glycine  (cytosol)
   Genes: (WP_002447444.1 or HMPREF9988_RS08860) or HMPREF9988_RS01490 or HMPREF9988_RS04450

14. Hydrolysis of Glycylleucine, EC 3.4.11.2
   Glycylleucine + H2O <-> Glycine + L-leucine  (cytosol)
   Genes: (HMPREF9988_RS08860 or WP_002447444.1) or HMPREF9988_RS01490 or HMPREF9988_RS04450

15. Hydrolysis of Glycylphenylalanine, EC 3.4.11.2
   Glycylphenylalanine + H2O <-> Glycine + L-phenylalanine  (cytosol)
   Genes: (HMPREF9988_RS08860 or WP_002447444.1) or HMPREF9988_RS01490 or HMPREF9988_RS04450

16. Hydrolysis of Prolylglycine, EC 3.4.13.18
   Glycylproline + H2O <-> Glycine + L-proline  (cytosol)
   Genes: (WP_002447444.1 or HMPREF9988_RS08860) or HMPREF9988_RS01490 or HMPREF9988_RS04450

17. Hydrolysis of Glycyl-L-tyrosine, EC 3.4.11.23
   Glycyl-L-tyrosine + H2O <-> Glycine + L-tyrosine  (cytosol)
   Genes: (HMPREF9988_RS08860 or WP_002447444.1) or HMPREF9988_RS01490 or HMPREF9988_RS04450

18. Gly-Cys aminopeptidase
   Gly-Cys + H2O -> L-cysteine + Glycine  (cytosol)
   Genes: (HMPREF9988_RS08860 or WP_002447444.1) or HMPREF9988_RS01490 or HMPREF9988_RS04450

Subsystem: Peptide metabolism